One subsystem of 2420309.3 (emmamglass/PATHGENN), a genome-scale metabolic model of Streptococcus sp. FDAARGOS_521: 19 reactions and 26 genes.
The model file names no subsystems; reactions are grouped by the subsystem or pathway that their identifiers have in BiGG, VMH, KEGG or MetaCyc, so a group may be only a fragment of its pathway.
Gene identifiers with a prefix, such as sag:SAG0128, appear to be sequence matches in KEGG and can belong to other species.

1. 3-Mercaptolactate:NAD+ oxidoreductase, EC 1.1.1.27
   3-Mercaptolactate + NAD <-> Mercaptopyruvate + NADH + H+  (cytosol)
   Genes: sag:SAG0128 or sag:SAG0959

2. 3-Mercaptopyruvate:cyanide sulfurtransferase, EC 2.8.1.2
   Sulfite + Mercaptopyruvate <-> Pyruvate + H2S2O3  (cytosol)
   Genes: fgu:SD28_01075

3. L-Cystine L-Cysteine-Lyase (Deaminating), EC 4.4.1.1, 4.4.1.8
   L-Cystine + H2O <-> Thiocysteine + NH3 + Pyruvate  (cytosol)
   Genes: fia:NA23_01565 or sag:SAG1587

4. 5'-methylthioadenosine nucleosidase, EC 3.2.2.16, 3.2.2.9
   5-Methylthioadenosine + H2O <-> 5-Methylthio-D-ribose + Adenine  (cytosol)
   Genes: bfm:BP422_16595 or sag:SAG1535

5. S-Adenosyl-L-homocysteine homocysteinylribohydrolase, EC 3.2.2.9
   H2O + S-Adenosyl-homocysteine <-> S-Ribosylhomocysteine + Adenine  (cytosol)
   Genes: bfm:BP422_16595 or sag:SAG1535

6. S-(5-deoxy-D-ribos-5-yl)-L-homocysteine homocysteine-lyase[(4S)-4,5-dihydroxypentan-2,3-dione-forming], EC 4.4.1.21
   S-Ribosylhomocysteine -> N-(3-Oxododecanoyl)homoserine lactone + Homocysteine  (cytosol)
   Genes: sag:SAG0305

7. 5-Methyltetrahydrofolate:L-homocysteine S-methyltransferase, EC 2.1.1.13
   Homocysteine + 5-Methyltetrahydrofolate <-> L-Methionine + Tetrahydrofolate  (cytosol)
   Genes: sagr:SAIL_20510 or daa:AKL17_2636

8. L-methionine:oxidized-thioredoxin S-oxidoreductase, EC 1.8.4.13, 1.8.4.14
   H2O + L-Methionine + trdox <-> L-Methionine S-oxide + trdrd  (cytosol)
   Genes: sag:SAG0827

9. Methionine Adenosyltransferase, EC 2.5.1.6
   H2O + ATP + L-Methionine -> Phosphate + PPi + S-Adenosyl-L-methionine + H+  (cytosol)
   Genes: sag:SAG0831

10. DNA (cytosine-5-)-methyltransferase, EC 2.1.1.37
   S-Adenosyl-L-methionine + DNA cytosine <-> S-Adenosyl-homocysteine + DNA 5-methylcytosine + H+  (cytosol)
   Genes: sag:SAG1869 or blau:DQQ01_14690 or dsw:QR90_05065

11. S-Adenosyl-L-methionine:L-homocysteine S-methyltransferase, EC 2.1.1.10
   S-Adenosyl-L-methionine + Homocysteine -> S-Adenosyl-homocysteine + L-Methionine + H+  (cytosol)
   Genes: sag:SAG1305

12. 2-keto-4-methylthiobutyrate transamination, EC 2.6.1.5, 2.6.1.57
   4-methylthio 2-oxobutyrate + L-Glutamate <-> 2-Oxoglutarate + L-Methionine  (cytosol)
   Genes: mdv:C5Q96_00430

13. 5-Methyltetrahydropteroyltriglutamate---Homocysteine S-Methyltransferase, EC 2.1.1.14
   Homocysteine + 5-Methyltetrahydropteroyltri-L-glutamate -> L-Methionine + Tetrahydropteroyltri-L-glutamate  (cytosol)
   Genes: sag:SAG2049

14. L-Serine hydro-lyase (deaminating), EC 4.3.1.17
   L-Serine <-> Dehydroalanine + H2O  (cytosol)
   Genes: sag:SAG2146 or sag:SAG2145

15. Beta-cystathionase, EC 4.4.1.8
   (2R)-2-azaniumyl-4-{[(2R)-2-azaniumyl-2-carboxylatoethyl]sulfanyl}butanoate + H2O -> NH3 + Pyruvate + Homocysteine  (cytosol)
   Genes: fia:NA23_01565 or sag:SAG1587

16. Serine Acetyltransferase, EC 2.3.1.30
   Acetyl-CoA + L-Serine <-> CoA + O-Acetyl-L-serine  (cytosol)
   Genes: sag:SAG0205 or agi:FSB73_22100 or mpl:Mpal_1220

17. Cysteine Synthase, EC 2.5.1.47, 2.5.1.65
   H2S + O-Acetyl-L-serine -> Acetate + L-Cysteine  (cytosol)
   Genes: sag:SAG0334

18. L-Cysteine Hydrogen-Sulfide-Lyase (Deaminating; Pyruvate-Forming), EC 4.1.99.1, 4.4.1.1, 4.4.1.28
   H2O + L-Cysteine -> NH3 + Pyruvate + H+ + H2S  (cytosol)
   Genes: fia:NA23_01565 or sag:SAG1587

19. O-Acetyl-L-Homoserine:Hydrogen Sulfide S-(3-Amino-3-Carboxypropyl)Transferase, EC 2.5.1.49, 4.2.99.10
   O-Acetyl-L-homoserine + H2S -> Acetate + Homocysteine  (cytosol)
   Genes: mbry:B1812_01580 or tpi:TREPR_0229

Genes: sag:SAG1869, blau:DQQ01_14690, dsw:QR90_05065, sag:SAG0334, sagr:SAIL_20510, daa:AKL17_2636, sag:SAG2049, sag:SAG0128, sag:SAG0959, sag:SAG1305, sag:SAG0827, mbry:B1812_01580, tpi:TREPR_0229, bfm:BP422_16595, sag:SAG1535, sag:SAG2146, sag:SAG2145, fia:NA23_01565, sag:SAG1587, sag:SAG0205, agi:FSB73_22100, mpl:Mpal_1220, sag:SAG0831, fgu:SD28_01075, mdv:C5Q96_00430, sag:SAG0305

Subsystem: Cysteine and methionine metabolism